Cholesterol metabolism in Escherichia coli EC4439
Subsystem of AGORA2 Escherichia coli EC4439, a genome-scale metabolic model of Escherichia coli EC4439, version 2.01. It holds 5 reactions and 6 genes.

- Dimethylallyl diphosphate + Isopentenyl diphosphate → Geranyl diphosphate + Diphosphate in the cytosol. Dimethylallyltranstransferase (EC 2.5.1.1), encoded by (WP_000347215.1 or ECEC4439_RS23150) and unknown genes and (ECEC4439_RS06910 or WP_001047341.1). Rhea 22411; KEGG R01658; MetaNetX MNXR97512.
- Geranyl diphosphate + Isopentenyl diphosphate → Farnesyl diphosphate + Diphosphate in the cytosol. Geranyltranstransferase (EC 2.5.1.10), encoded by ((ECEC4439_RS23150 or WP_000347215.1) and unknown gene and (ECEC4439_RS06910 or WP_001047341.1) and unknown gene) or (WP_000347215.1 or ECEC4439_RS23150). Rhea 19364; KEGG R02003; MetaNetX MNXR99634.
- Farnesyl diphosphate + Isopentenyl diphosphate → 2-trans,6-trans,10-trans-geranylgeranyl diphosphate(3-) + Diphosphate in the cytosol. Farnesyltranstransferase (EC 2.5.1.29), encoded by ECEC4439_RS06910 or WP_001047341.1. MetaNetX MNXR55435.
- Farnesyl diphosphate + Isopentenyl diphosphate → Diphosphate + trans,trans,cis-Geranylgeranyl diphosphate in the cytosol. Farnesyltranstransferase (Trans, Trans, Cis-Geranylgeranyl Diphosphate-Generating) (EC 2.5.1.-), encoded by ECEC4439_RS24585. MetaNetX MNXR99666.
- H+ + NADH + O2 + squalene → (S)-2,3-epoxysqualene + H2O + NAD+ in the cytosol. Squalene epoxidase (nad[c]), encoded by WP_000649829.1. MetaNetX MNXR4898.

Genes: WP_000347215.1, ECEC4439_RS23150, ECEC4439_RS06910, WP_001047341.1, ECEC4439_RS24585, WP_000649829.1